Base excision repair - Vibrio parahaemolyticus RIMD 2210633
KEGG pathway vpa03410
Organism: Vibrio parahaemolyticus RIMD 2210633 (Prokaryotes > Bacteria > other Gammaproteobacteria > Vibrio)
Derived from the reference map by orthology, which does not show that the pathway is active here.
Class: Genetic Information Processing > Replication and repair

Base excision repair (BER) is the predominant DNA damage repair pathway for the processing of small base lesions, derived from oxidation and alkylation damages. BER is normally defined as DNA repair initiated by lesion-specific DNA glycosylases and completed by either of the two sub-pathways: short-patch BER where only one nucleotide is replaced and long-patch BER where 2-13 nucleotides are replaced. Each sub-pathway of BER relies on the formation of protein complexes that assemble at the site of the DNA lesion and facilitate repair in a coordinated fashion. This process of complex formation appears to provide an increase in specificity and efficiency to the BER pathway, thereby facilitating the maintenance of genome integrity by preventing the accumulation of highly toxic repair intermediates.

Genes
VP2108: endonuclease III [K10773; EC 3.2.2.-, 4.2.99.18]
VP0500: uracil-DNA glycosylase [K03648; EC 3.2.2.27]
VP2626: A/G-specific adenine glycosylase [K03575; EC 3.2.2.31]
VP0189: formamidopyrimidine-DNA glycosylase [K10563; EC 3.2.2.23, 4.2.99.18]
VPA0045: ada regulatory protein [K13529; EC 3.2.2.21]
VP1179: DNA-3-methyladenine glycosidase I [K01246; EC 3.2.2.20]
VP1003: exodeoxyribonuclease III [K01142; EC 3.1.11.2]
VP0498: endonuclease IV [K01151; EC 3.1.21.2]
VP0107: DNA polymerase I [K02335; EC 2.7.7.7]
VP0511: single-stranded-DNA-specific exonuclease RecJ [K07462; EC 3.1.-.-]
VP0800: DNA ligase [K01972; EC 6.5.1.2]
